Biosynthesis of antibiotics in an organism or community that the file does not name
Subsystem of Geobacillus thermoglucosidasius genome-scale model (biosustain/p-thermo), a genome-scale metabolic model of an organism or community that the file does not name. It holds 165 reactions and 229 genes.

- 2-Pyrrolidinecarboxylic acid + quinone <=> (S)-1-Pyrroline-5-carboxylate + 2 hydroquinone in the cytosol. R01253 (EC 1.5.5.2), encoded by Gthg00000.
- quinone + Butanedionic acid <=> Fumarate + hydroquinone in the cytosol. R02164 (EC 1.3.5.1, 1.3.5.4), encoded by Gthg02918 or Gthg02917 or Gthg02916.
- Fumarate + H2O <=> Malic acid in the cytosol. R01082 (EC 4.2.1.2), encoded by Gthg04583.
- Malic acid + Nadide <=> Reduced nicotinamide adenine dinucleotide + keto-Oxaloacetate + H+ in the cytosol. R00342 (EC 1.1.1.37, 1.1.1.299), encoded by Gthg02992.
- keto-Oxaloacetate + tRNA(Glu) => CO2 + ADP + Phosphoenolpyruvic acid in the cytosol. R00341 (EC 4.1.1.49), encoded by Gthg03098.
- ADP + Phosphoenolpyruvic acid => tRNA(Glu) + Pyruvic acid in the cytosol. R00200 (EC 2.7.1.40), encoded by Gthg02998.
- Thiamin pyrophosphate + Pyruvic acid <=> CO2 + 2-Hydroxyethyl-ThPP in the cytosol. R00014 (EC 1.2.4.1, 2.2.1.6, 4.1.1.1), encoded by Gthg00562 or Gthg04521 or Gthg03664 or Gthg02903 or Gthg02225 or Gthg03663 or Gthg02226 or Gthg02904 or Gthg00561.
- 2-Hydroxyethyl-ThPP + Lipoamide-E <=> S-Acetyldihydrolipoamide-E + Thiamin pyrophosphate in the cytosol. R03270 (EC 1.2.4.1), encoded by Gthg00562 or Gthg03664 or Gthg03663 or Gthg02225 or Gthg02226 or Gthg00561.
- S-Acetyldihydrolipoamide-E + CoA-SH <=> Acetyl-CoA + Enzyme N6-(dihydrolipoyl)lysine in the cytosol. R02569 (EC 2.3.1.12), encoded by Gthg01226 or Gthg02224 or Gthg00563 or Gthg03665.
- [Dihydrolipoyllysine-residue succinyltransferase] S-succinyldihydrolipoyllysine + CoA-SH <=> Succinyl coenzyme A + Enzyme N6-(dihydrolipoyl)lysine in the cytosol. R02570 (EC 2.3.1.61), encoded by Gthg00522.
- S-(2-Methylbutanoyl)-dihydrolipoamide-E + CoA-SH <=> (S)-2-Methylbutanoyl-CoA + Enzyme N6-(dihydrolipoyl)lysine in the cytosol. R03174 (EC 2.3.1.168), encoded by Gthg02576.
- Nadide + Enzyme N6-(dihydrolipoyl)lysine <=> Lipoamide-E + Reduced nicotinamide adenine dinucleotide + H+ in the cytosol. R07618 (EC 1.8.1.4), encoded by Gthg02223 or Gthg00564 or Gthg02579.
- 2-Methyl-1-hydroxybutyl-ThPP + Lipoamide-E <=> S-(2-Methylbutanoyl)-dihydrolipoamide-E + Thiamin pyrophosphate in the cytosol. R07604 (EC 1.2.4.4), encoded by Gthg02578 or Gthg02577.
- Thiamin pyrophosphate + (3S)-3-Methyl-2-oxopentanoate <=> 2-Methyl-1-hydroxybutyl-ThPP + CO2 in the cytosol. R07603 (EC 1.2.4.4), encoded by Gthg02578 or Gthg02577.
- H2O + Nadide + (S)-alpha-Amino-beta-phenylpropionic acid <=> Phenylpyruvic acid + Ammonia + Reduced nicotinamide adenine dinucleotide + H+ in the cytosol. R00688 (EC 1.4.1.20), encoded by Gthg02227.
- (S)-alpha-Amino-beta-phenylpropionic acid + Oxoglutaric acid <=> Phenylpyruvic acid + Glutamate in the cytosol. R00694 (EC 2.6.1.1, 2.6.1.5, 2.6.1.9, 2.6.1.57), encoded by Gthg04174 or Gthg03232 or Gthg02360 or Gthg02387 or Gthg00536 or Gthg00466.
- Phenylpyruvic acid + CO2 + H2O <=> Prephenic acid in the cytosol. R01373 (EC 4.2.1.51, 4.2.1.91), encoded by Gthg02838.
- (3R,4R)-3-[(1-Carboxyethenyl)oxy]-4-hydroxycyclohexa-1,5-diene-1-carboxylate <=> Prephenic acid in the cytosol. R01715 (EC 5.4.99.5), encoded by Gthg03050 or Gthg02394 or Gthg02839.
- Nadide + Prephenic acid <=> p-Hydroxyphenylpyruvic acid + CO2 + Reduced nicotinamide adenine dinucleotide + H+ in the cytosol. R01728 (EC 1.3.1.12), encoded by Gthg02386.
- Reduced nicotinamide adenine dinucleotide + Pyruvic acid + H+ <=> Nadide + (S)-Lactate in the cytosol. R00703 (EC 1.1.1.27), encoded by Gthg04669 or Gthg04668.
- H2O + Nadide + Acetaldehyde <=> Reduced nicotinamide adenine dinucleotide + Ethanoic acid + H+ in the cytosol. R00710 (EC 1.2.1.3, 1.2.1.5), encoded by Gthg02238 or Gthg00424 or Gthg03623 or Gthg02250 or Gthg03217 or Gthg04522 or Gthg02106.
- Ethanoic acid + CoA-SH + tRNA(Glu) => Diphosphoric acid + Adenosine 5’-monophosphate + Acetyl-CoA in the cytosol. R00235 (EC 6.2.1.1), encoded by Gthg03018 or Gthg01248 or Gthg03045 or Gthg03034.
- Uridine triphosphate + alpha-D-Glucose 1-phosphate <=> Diphosphoric acid + UDP-glucose in the cytosol. R00289 (EC 2.7.7.9, 2.7.7.64), encoded by Gthg03577 or Gthg03576 or Gthg04170 or Gthg03578 or Gthg01586.
- N-Acetyl-alpha-D-glucosamine 1-phosphate + Uridine triphosphate <=> Diphosphoric acid + UDP-N-acetyl-alpha-D-glucosamine in the cytosol. R00416 (EC 2.7.7.23), encoded by Gthg03901.
- 5-Phosphoribosyl 1-pyrophosphate + L-Glutamine + H2O <=> 5-Phospho-D-ribosylamine + Diphosphoric acid + Glutamate in the cytosol. R01072 (EC 2.4.2.14), encoded by Gthg04354.
- Prenyl diphosphate + delta3-Methyl-3-butenyl diphosphate <=> Geranyl diphosphate + Diphosphoric acid in the cytosol. R01658 (EC 2.5.1.1), encoded by Gthg02399 or Gthg02602.
- 2-Aminosuccinic acid + L-Citrulline + tRNA(Glu) <=> Diphosphoric acid + L-Argininosuccinic acid + Adenosine 5’-monophosphate in the cytosol. R01954 (EC 6.3.4.5), encoded by Gthg03016.
- Geranyl diphosphate + delta3-Methyl-3-butenyl diphosphate <=> Diphosphoric acid + (2E,6E)-Farnesyl diphosphate in the cytosol. R02003 (EC 2.5.1.10), encoded by Gthg02399 or Gthg02602.
- delta3-Methyl-3-butenyl diphosphate + (2E,6E)-Farnesyl diphosphate <=> (2E,6E,10E)-3,7,11,15-Tetramethylhexadeca-2,6,10,14-tetraen-1-yl diphosphate + Diphosphoric acid in the cytosol. R02061 (EC 2.5.1.29), encoded by Gthg02399 or Gthg02602.
- CTP + 2-C-Methyl-D-erythritol 4-phosphate <=> 4-(Cytidine 5’-diphospho)-2-C-methyl-D-erythritol + Diphosphoric acid in the cytosol. R05633 (EC 2.7.7.60), encoded by Gthg03837.
- tRNA(Glu) + 4-(Cytidine 5’-diphospho)-2-C-methyl-D-erythritol <=> 2-Phospho-4-(cytidine 5’-diphospho)-2-C-methyl-D-erythritol + ADP in the cytosol. R05634 (EC 2.7.1.148), encoded by Gthg03905.
- 2-Phospho-4-(cytidine 5’-diphospho)-2-C-methyl-D-erythritol <=> 2-C-Methyl-D-erythritol 2,4-cyclodiphosphate + Cytidine-5’-monophosphate in the cytosol. R05637 (EC 4.6.1.12), encoded by Gthg03836.
- 2-C-Methyl-D-erythritol 2,4-cyclodiphosphate + 2 Reduced ferredoxin <=> 2 Oxidized ferredoxin + (E)-4-Hydroxy-3-methylbut-2-en-1-yl diphosphate + H2O in the cytosol. R08689 (EC 1.17.7.1), encoded by Gthg02689.
- H+ + Reduced nicotinamide adenine dinucleotide phosphate + (E)-4-Hydroxy-3-methylbut-2-en-1-yl diphosphate <=> delta3-Methyl-3-butenyl diphosphate + NADP+ + H2O in the cytosol. R05884 (EC 1.17.1.2), encoded by Gthg02701.
- (E)-4-Hydroxy-3-methylbut-2-en-1-yl diphosphate + Reduced nicotinamide adenine dinucleotide + H+ <=> Nadide + delta3-Methyl-3-butenyl diphosphate + H2O in the cytosol. R08209 (EC 1.17.1.2), encoded by Gthg02701.
- Reduced nicotinamide adenine dinucleotide + Acetaldehyde + H+ <=> Ethanol + Nadide in the cytosol. R00754 (EC 1.1.1.1, 1.1.1.71), encoded by Gthg04110 or Gthg01729 or Gthg04017 or Gthg00262 or Gthg01016 or Gthg04441 or Gthg00484 or Gthg02251 or Gthg04107.
- Nadide + Glyceraldehyde 3-phosphate + Orthophosphoric acid <=> D-Glycerate 1,3-diphosphate + Reduced nicotinamide adenine dinucleotide + H+ in the cytosol. R01061 (EC 1.2.1.12, 1.2.1.59), encoded by Gthg02985 or Gthg03410.
- NADP+ + Glyceraldehyde 3-phosphate + Orthophosphoric acid <=> D-Glycerate 1,3-diphosphate + Reduced nicotinamide adenine dinucleotide phosphate + H+ in the cytosol. R01063 (EC 1.2.1.13, 1.2.1.59), encoded by Gthg02985.
- D-Glycerate 1,3-diphosphate + ADP <=> tRNA(Glu) + 3-Phosphoglycerate in the cytosol. R01512 (EC 2.7.2.3), encoded by Gthg03409.
- 3-Phosphoglycerate + Nadide <=> 3-Phosphonooxypyruvic acid + Reduced nicotinamide adenine dinucleotide + H+ in the cytosol. R01513 (EC 1.1.1.95), encoded by Gthg02454 or Gthg02086 or Gthg04698 or Gthg04537.
- Nadide + Tetrahydrofolate + Gly <=> 5,10-Methylene-THF + CO2 + Ammonia + Reduced nicotinamide adenine dinucleotide + H+ in the cytosol. R01221 (EC 1.4.4.2, 1.8.1.4, 2.1.2.10), encoded by Gthg02223 or Gthg02579 or Gthg00564 or Gthg02643 or Gthg02642 or Gthg02641.
- L-2-Amino-3-hydroxypropionic acid + H2O <=> 5,10-Methylene-THF + Gly in the cytosol. R00945 (EC 2.1.2.1), encoded by Gthg04120.
- tRNA(Glu) + 5-Phospho-D-ribosylamine + Gly <=> N1-(5-Phospho-D-ribosyl)glycinamide + ADP + Orthophosphoric acid in the cytosol. R04144 (EC 6.3.4.13), encoded by Gthg04358.
- 10-Formyltetrahydrofolate + N1-(5-Phospho-D-ribosyl)glycinamide <=> Tetrahydrofolate + N-Formyl-GAR in the cytosol. R04325 (EC 2.1.2.2), encoded by Gthg04356.
- 10-Formyltetrahydrofolate + 1-(5’-Phosphoribosyl)-5-amino-4-imidazolecarboxamide <=> Tetrahydrofolate + 5’-Phosphoribosyl-5-formamido-4-imidazolecarboxamide in the cytosol. R04560 (EC 2.1.2.3), encoded by Gthg04357.
- H2O + Inosine monophosphate <=> 5’-Phosphoribosyl-5-formamido-4-imidazolecarboxamide in the cytosol. R01127 (EC 2.1.2.3, 3.5.4.10), encoded by Gthg04357.
- N-Formyl-GAR + H2O + tRNA(Glu) + L-Glutamine <=> 2-(Formamido)-N1-(5-phospho-D-ribosyl)acetamidine + ADP + Orthophosphoric acid + Glutamate in the cytosol. R04463 (EC 6.3.5.3), encoded by Gthg04353 or Gthg04351 or Gthg04352.
- Reduced nicotinamide adenine dinucleotide phosphate + Oxoglutaric acid + H+ + L-Glutamine <=> NADP+ + 2 Glutamate in the cytosol. R00114 (EC 1.4.1.13), encoded by Gthg04662 or Gthg01048 or Gthg01047.
- Glutamate + tRNA(Glu) <=> L-Glutamate 5-phosphate + ADP in the cytosol. R00239 (EC 2.7.2.11), encoded by Gthg02266.
- L-Glutamate 5-phosphate + Reduced nicotinamide adenine dinucleotide phosphate + H+ <=> L-Glutamate 5-semialdehyde + Orthophosphoric acid + NADP+ in the cytosol. R03313 (EC 1.2.1.41), encoded by Gthg02267.
- (S)-2,5-Diaminovaleric acid + Oxoglutaric acid <=> L-Glutamate 5-semialdehyde + Glutamate in the cytosol. R00667 (EC 2.6.1.13), encoded by Gthg00237.
- Acetyl-CoA + Glutamate <=> N-Acetyl-L-glutamate + CoA-SH in the cytosol. R00259 (EC 2.3.1.1), encoded by Gthg00306.
- 2 Acetyl-CoA <=> Acetoacetyl coenzyme A + CoA-SH in the cytosol. R00238 (EC 2.3.1.9), encoded by Gthg01252 or Gthg04086.
- 2-Hydroxy-1,2,3-propanetricarboxylic acid + CoA-SH <=> H2O + Acetyl-CoA + keto-Oxaloacetate in the cytosol. R00351 (EC 2.3.3.1, 2.3.3.3, 2.3.3.16), encoded by Gthg02994.
- HCO3- + tRNA(Glu) + Acetyl-CoA <=> ADP + Orthophosphoric acid + Malonyl-CoA in the cytosol. R00742 (EC 6.4.1.2), encoded by Gthg02611 or Gthg03000 or Gthg03001.
- tRNA(Glu) + CoA-SH + Butanedionic acid <=> ADP + Orthophosphoric acid + Succinyl coenzyme A in the cytosol. R00405 (EC 6.2.1.5), encoded by Gthg00729 or Gthg00730.
- Succinyl coenzyme A + Ethanoic acid <=> Acetyl-CoA + Butanedionic acid in the cytosol. R10343 (EC 2.8.3.18), encoded by Gthg00000.
- 2-Methyl-3-acetoacetyl-CoA + CoA-SH <=> Acetyl-CoA + Propionyl coenzyme A in the cytosol. R00927 (EC 2.3.1.9, 2.3.1.16), encoded by Gthg04086 or Gthg02236 or Gthg03319 or Gthg00896 or Gthg01252.
- H2O + Acetyl-CoA + delta1-Piperidine-2,6-dicarboxylate <=> CoA-SH + L-2-Acetamido-6-oxoheptanedioate in the cytosol. R04364 (EC 2.3.1.89, 2.3.1.-), encoded by Gthg00548.
- Acetyl-CoA + alpha-D-Glucosamine 1-phosphate <=> N-Acetyl-alpha-D-glucosamine 1-phosphate + CoA-SH in the cytosol. R05332 (EC 2.3.1.157), encoded by Gthg03901.
- CoA-SH + Nadide + Oxoglutaric acid <=> CO2 + Reduced nicotinamide adenine dinucleotide + H+ + Succinyl coenzyme A in the cytosol. R08549 (EC 1.2.4.2, 1.8.1.4, 2.3.1.61), encoded by Gthg00521 or Gthg00522 or Gthg02223 or Gthg00564 or Gthg02579.
- 2-Pyrrolidinecarboxylic acid + Nadide <=> (S)-1-Pyrroline-5-carboxylate + Reduced nicotinamide adenine dinucleotide + H+ in the cytosol. R01248 (EC 1.5.1.2), encoded by Gthg02543.
- Nadide + Glycerate <=> Hydroxypyruvic acid + Reduced nicotinamide adenine dinucleotide + H+ in the cytosol. R01388 (EC 1.1.1.26, 1.1.1.29, 1.1.1.81), encoded by Gthg03271.
- 3-Methyl-2-oxobutyric acid + Ammonia + Reduced nicotinamide adenine dinucleotide + H+ <=> Nadide + H2O + 2-Amino-3-methylbutyric acid in the cytosol. R01434 (EC 1.4.1.9, 1.4.1.23), encoded by Gthg02581.
- 3-Methyl-2-oxobutyric acid + Glutamate <=> Oxoglutaric acid + 2-Amino-3-methylbutyric acid in the cytosol. R01214 (EC 2.6.1.6, 2.6.1.42), encoded by Gthg02905.
- Oxalosuccinic acid <=> CO2 + Oxoglutaric acid in the cytosol. R00268 (EC 1.1.1.42), encoded by Gthg02993.
- Oxoglutaric acid + 2-Aminosuccinic acid <=> Glutamate + keto-Oxaloacetate in the cytosol. R00355 (EC 2.6.1.1), encoded by Gthg02360.
- p-Hydroxyphenylpyruvic acid + Glutamate <=> Oxoglutaric acid + Tyrosine in the cytosol. R00734 (EC 2.6.1.1, 2.6.1.5, 2.6.1.9, 2.6.1.57), encoded by Gthg04174 or Gthg02360 or Gthg02387 or Gthg00536 or Gthg03232 or Gthg00466.
- (3S)-3-Methyl-2-oxopentanoate + Glutamate <=> Oxoglutaric acid + 2-Amino-3-methylvaleric acid in the cytosol. R02199 (EC 2.6.1.42), encoded by Gthg02905.
- 2-Acetamido-5-oxopentanoate + Glutamate <=> Oxoglutaric acid + N2-Acetyl-L-ornithine in the cytosol. R02283 (EC 2.6.1.11), encoded by Gthg00308.
- 3-Phosphonooxypyruvic acid + Glutamate <=> O-Phospho-L-serine + Oxoglutaric acid in the cytosol. R04173 (EC 2.6.1.52), encoded by Gthg00181.
- H2O + O-Phospho-L-serine <=> Orthophosphoric acid + L-2-Amino-3-hydroxypropionic acid in the cytosol. R00582 (EC 3.1.3.3), encoded by Gthg01780.
- L-2-Amino-3-hydroxypropionic acid <=> Ammonia + Pyruvic acid in the cytosol. R00220 (EC 4.3.1.17, 4.3.1.19), encoded by Gthg03162 or Gthg01964 or Gthg03170 or Gthg03169 or Gthg01509 or Gthg01963.
- 2 Pyruvic acid <=> (2S)-2-Hydroxy-2-methyl-3-oxobutanoate + CO2 in the cytosol. R00226 (EC 2.2.1.6), encoded by Gthg02904 or Gthg04521 or Gthg02903.
- (2S)-2-Hydroxy-2-methyl-3-oxobutanoate <=> 3-Hydroxy-3-methyl-2-oxobutanoic acid in the cytosol. R05071 (EC 1.1.1.86, 5.4.99.3), encoded by Gthg02902.
- 3-Hydroxy-3-methyl-2-oxobutanoic acid + Reduced nicotinamide adenine dinucleotide phosphate + H+ <=> NADP+ + (2R)-2,3-Dihydroxy-3-methylbutanoate in the cytosol. R04440 (EC 1.1.1.86), encoded by Gthg02902.
- (2R)-2,3-Dihydroxy-3-methylbutanoate <=> 3-Methyl-2-oxobutyric acid + H2O in the cytosol. R04441 (EC 4.2.1.9), encoded by Gthg02263.
- 2 Pyruvic acid [extraorganism] <=> (2S)-2-Hydroxy-2-methyl-3-oxobutanoate [cytosol] + CO2 [extraorganism]. R00226 (EC 2.2.1.6), encoded by Gthg02903 or Gthg02904. TPP-dependent enzymatic reaction (R00014+R04672)
- H2O + Isochorismic acid <=> (2S,3S)-2,3-Dihydro-2,3-dihydroxybenzoate + Pyruvic acid in the cytosol. R03037 (EC 3.3.2.1), encoded by Gthg03724.
- Glyceraldehyde 3-phosphate + Pyruvic acid <=> 1-Deoxy-D-xylulose 5-phosphate + CO2 in the cytosol. R05636 (EC 2.2.1.7), encoded by Gthg02601.
- 1-Deoxy-D-xylulose 5-phosphate + H+ <=> NADP+ + 2-C-Methyl-D-erythritol 4-phosphate in the cytosol. R05688 (EC 1.1.1.267), encoded by Gthg00779.
- Pyruvic acid + 2-Oxobutyric acid <=> CO2 + (S)-2-Aceto-2-hydroxybutanoate in the cytosol. R08648 (EC 2.2.1.6), encoded by Gthg04521 or Gthg02903 or Gthg02904.
- (S)-2-Aceto-2-hydroxybutanoate <=> (R)-3-Hydroxy-3-methyl-2-oxopentanoate in the cytosol. R05069 (EC 1.1.1.86, 5.4.99.3), encoded by Gthg02902.
- (R)-3-Hydroxy-3-methyl-2-oxopentanoate + Reduced nicotinamide adenine dinucleotide phosphate + H+ <=> NADP+ + (R)-2,3-Dihydroxy-3-methylpentanoate in the cytosol. R05068 (EC 1.1.1.86), encoded by Gthg02902.
- (R)-2,3-Dihydroxy-3-methylpentanoate <=> (3S)-3-Methyl-2-oxopentanoate + H2O in the cytosol. R05070 (EC 4.2.1.9), encoded by Gthg02263.
- Aspartate beta-semialdehyde + Pyruvic acid <=> (2S,4S)-4-Hydroxy-2,3,4,5-tetrahydrodipicolinate + H2O in the cytosol. R10147 (EC 4.3.3.7), encoded by Gthg03351 or Gthg00803.
- delta1-Piperidine-2,6-dicarboxylate + Nadide <=> (2S,4S)-4-Hydroxy-2,3,4,5-tetrahydrodipicolinate + Reduced nicotinamide adenine dinucleotide + H+ in the cytosol. R04198 (EC 1.17.1.8), encoded by Gthg02372.
- Nadide + (2S,3S)-2,3-Dihydro-2,3-dihydroxybenzoate <=> 2,3-Dihydroxybenzoic acid + Reduced nicotinamide adenine dinucleotide + H+ in the cytosol. R01505 (EC 1.3.1.28), encoded by Gthg03727.
- Reduced nicotinamide adenine dinucleotide + Aspartate beta-semialdehyde + H+ <=> Nadide + 2-Amino-4-hydroxybutyric acid in the cytosol. R01773 (EC 1.1.1.3), encoded by Gthg03270.
- Reduced nicotinamide adenine dinucleotide phosphate + Aspartate beta-semialdehyde + H+ <=> 2-Amino-4-hydroxybutyric acid + NADP+ in the cytosol. R01775 (EC 1.1.1.3), encoded by Gthg03270.
- (S)-3-Hydroxybutyryl-CoA + Nadide <=> Acetoacetyl coenzyme A + Reduced nicotinamide adenine dinucleotide + H+ in the cytosol. R01975 (EC 1.1.1.35), encoded by Gthg03320 or Gthg02235.
- Nadide + (2S,3S)-3-Hydroxy-2-methylbutanoyl-CoA <=> 2-Methyl-3-acetoacetyl-CoA + Reduced nicotinamide adenine dinucleotide + H+ in the cytosol. R04203 (EC 1.1.1.35, 1.1.1.178), encoded by Gthg03320.
- FMNH2 + Nadide <=> Reduced nicotinamide adenine dinucleotide + H+ + FMN in the cytosol. R05705 (EC 1.5.1.39, 1.5.1.41, 1.5.1.42, 1.5.1.-), encoded by Gthg02933 or Gthg03633 or Gthg00870 or Gthg03741 or Gthg04180.
- Nadide + H2O + Prenyl diphosphate <=> (E)-4-Hydroxy-3-methylbut-2-en-1-yl diphosphate + Reduced nicotinamide adenine dinucleotide + H+ in the cytosol. R08210 (EC 1.17.1.2), encoded by Gthg02701.
- (E)-4-Hydroxy-3-methylbut-2-en-1-yl diphosphate + Reduced nicotinamide adenine dinucleotide phosphate + H+ <=> H2O + NADP+ + Prenyl diphosphate in the cytosol. R07219 (EC 1.17.1.2), encoded by Gthg02701.
- Reduced nicotinamide adenine dinucleotide phosphate + H+ + FMN <=> FMNH2 + NADP+ in the cytosol. R05706 (EC 1.5.1.38, 1.5.1.39, 1.5.1.-), encoded by Gthg02933 or Gthg03633 or Gthg00870 or Gthg03741 or Gthg04180.
- (2S,3S)-3-Hydroxy-2-methylbutanoyl-CoA <=> 2-Methyl-3-acetoacetyl-CoA + H2O in the cytosol. R04204 (EC 4.2.1.17), encoded by Gthg02239 or Gthg02240 or Gthg03320 or Gthg01064.
- (2S,4S)-4-Hydroxy-2,3,4,5-tetrahydrodipicolinate + Reduced nicotinamide adenine dinucleotide phosphate + H+ <=> NADP+ + delta1-Piperidine-2,6-dicarboxylate in the cytosol. R04199 (EC 1.17.1.8), encoded by Gthg02372.
- Bicarbonate + (S)-2,5-Diaminovaleric acid <=> L-Citrulline + Orthophosphoric acid in the cytosol. R01398 (EC 2.1.3.3), encoded by Gthg00311.
- O5-(1-Carboxyvinyl)-3-phosphoshikimate <=> (3R,4R)-3-[(1-Carboxyethenyl)oxy]-4-hydroxycyclohexa-1,5-diene-1-carboxylate + Orthophosphoric acid in the cytosol. R01714 (EC 4.2.3.5), encoded by Gthg02396.
- (3R,4R)-3-[(1-Carboxyethenyl)oxy]-4-hydroxycyclohexa-1,5-diene-1-carboxylate <=> Isochorismic acid in the cytosol. R01717 (EC 5.4.4.2), encoded by Gthg03726 or Gthg03130.
- H2O + D-Erythrose 4-phosphate + Phosphoenolpyruvic acid <=> 3-Deoxy-D-arabino-hept-2-ulosonate 7-phosphate + Orthophosphoric acid in the cytosol. R01826 (EC 2.5.1.54), encoded by Gthg03050.
- 3-Deoxy-D-arabino-hept-2-ulosonate 7-phosphate <=> 3-Dehydroquinic acid + Orthophosphoric acid in the cytosol. R03083 (EC 4.2.3.4), encoded by Gthg02395.
- 3-Dehydroquinic acid <=> 3-Dehydroshikimate + H2O in the cytosol. R03084 (EC 4.2.1.10), encoded by Gthg02624.
- 3,4,5-Trihydroxy-1-cyclohexenecarboxylic acid + NADP+ <=> 3-Dehydroshikimate + Reduced nicotinamide adenine dinucleotide phosphate + H+ in the cytosol. R02413 (EC 1.1.1.25, 1.1.1.282), encoded by Gthg02756.
- NADP+ + 2-Pyrrolidinecarboxylic acid <=> (S)-1-Pyrroline-5-carboxylate + Reduced nicotinamide adenine dinucleotide phosphate + H+ in the cytosol. R01251 (EC 1.5.1.2), encoded by Gthg02543.
- 6-Phospho-D-gluconate + NADP+ <=> D-Ribulose 5-phosphate + CO2 + Reduced nicotinamide adenine dinucleotide phosphate + H+ in the cytosol. R01528 (EC 1.1.1.44, 1.1.1.351), encoded by Gthg00254 or Gthg02547.
- D-Ribose 5-phosphate <=> D-Ribulose 5-phosphate in the cytosol. R01056 (EC 5.3.1.6), encoded by Gthg04118.
- D-Ribulose 5-phosphate <=> D-Xylulose 5-phosphate in the cytosol. R01529 (EC 5.1.3.1), encoded by Gthg00701.
- Sedoheptulose 7-phosphate + Glyceraldehyde 3-phosphate <=> D-Ribose 5-phosphate + D-Xylulose 5-phosphate in the cytosol. R01641 (EC 2.2.1.1), encoded by Gthg00906.
- D-Ribose 5-phosphate + tRNA(Glu) <=> 5-Phosphoribosyl 1-pyrophosphate + Adenosine 5’-monophosphate in the cytosol. R01049 (EC 2.7.6.1), encoded by Gthg03900.
- tRNA(Glu) + Adenosine 5’-monophosphate <=> 2 ADP in the cytosol. R00127 (EC 2.7.4.3), encoded by Gthg03789.
- Glyceraldehyde 3-phosphate + beta-D-Fructose 6-phosphate <=> D-Xylulose 5-phosphate + D-Erythrose 4-phosphate in the cytosol. R01830 (EC 2.2.1.1), encoded by Gthg00906.
- Glyceraldehyde 3-phosphate + Sedoheptulose 7-phosphate <=> beta-D-Fructose 6-phosphate + D-Erythrose 4-phosphate in the cytosol. R01827 (EC 2.2.1.2), encoded by Gthg04099.
- alpha-D-Glucose 6-phosphate <=> beta-D-Fructose 6-phosphate in the cytosol. R02740 (EC 5.3.1.9), encoded by Gthg00253 or Gthg03228.
- beta-D-Glucose 6-phosphate <=> beta-D-Fructose 6-phosphate in the cytosol. R03321 (EC 5.3.1.9), encoded by Gthg00253 or Gthg03228.
- tRNA(Glu) + beta-D-Fructose 6-phosphate <=> beta-D-Fructose 1,6-bisphosphate + ADP in the cytosol. R04779 (EC 2.7.1.11), encoded by Gthg02999.
- beta-D-Fructose 1,6-bisphosphate <=> Glyceraldehyde 3-phosphate + 3-Hydroxy-2-oxopropyl phosphate in the cytosol. R01070 (EC 4.1.2.13), encoded by Gthg04098.
- 3-Hydroxy-2-oxopropyl phosphate <=> Glyceraldehyde 3-phosphate in the cytosol. R01015 (EC 5.3.1.1), encoded by Gthg03408.
- H2O + beta-D-Fructose 1,6-bisphosphate <=> beta-D-Fructose 6-phosphate + Orthophosphoric acid in the cytosol. R04780 (EC 3.1.3.11), encoded by Gthg04101.
- L-4-Aspartyl phosphate + Reduced nicotinamide adenine dinucleotide phosphate + H+ <=> NADP+ + Aspartate beta-semialdehyde + Orthophosphoric acid in the cytosol. R02291 (EC 1.2.1.11), encoded by Gthg00801.
- N-Acetyl-L-glutamyl 5-phosphate + Reduced nicotinamide adenine dinucleotide phosphate + H+ <=> 2-Acetamido-5-oxopentanoate + NADP+ + Orthophosphoric acid in the cytosol. R03443 (EC 1.2.1.38), encoded by Gthg00305.
- Shikimate 5-phosphate + Phosphoenolpyruvic acid <=> Orthophosphoric acid + O5-(1-Carboxyvinyl)-3-phosphoshikimate in the cytosol. R03460 (EC 2.5.1.19), encoded by Gthg02385.
- tRNA(Glu) + 2-(Formamido)-N1-(5-phospho-D-ribosyl)acetamidine <=> 1-(5-Phospho-D-ribosyl)-5-aminoimidazole + ADP + Orthophosphoric acid in the cytosol. R04208 (EC 6.3.3.1), encoded by Gthg04355.
- 1-(5-Phospho-D-ribosyl)-5-aminoimidazole + tRNA(Glu) + HCO3- <=> 5-Carboxyamino-1-(5-phospho-D-ribosyl)imidazole + ADP + Orthophosphoric acid in the cytosol. R07404 (EC 6.3.4.18), encoded by Gthg04348.
- 5-Carboxyamino-1-(5-phospho-D-ribosyl)imidazole <=> 1-(5-Phospho-D-ribosyl)-5-amino-4-imidazolecarboxylate in the cytosol. R07405 (EC 5.4.99.18), encoded by Gthg00000.
- 1-(5-Phospho-D-ribosyl)-5-amino-4-imidazolecarboxylate + tRNA(Glu) + 2-Aminosuccinic acid <=> 1-(5’-Phosphoribosyl)-5-amino-4-(N-succinocarboxamide)-imidazole + ADP + Orthophosphoric acid in the cytosol. R04591 (EC 6.3.2.6), encoded by Gthg04350.
- 1-(5’-Phosphoribosyl)-5-amino-4-(N-succinocarboxamide)-imidazole <=> Fumarate + 1-(5’-Phosphoribosyl)-5-amino-4-imidazolecarboxamide in the cytosol. R04559 (EC 4.3.2.2), encoded by Gthg04349.
- L-Argininosuccinic acid <=> Fumarate + L-Arginine in the cytosol. R01086 (EC 4.3.2.1), encoded by Gthg03015.
- L-Arginine + H2O <=> Carbamide + (S)-2,5-Diaminovaleric acid in the cytosol. R00551 (EC 3.5.3.1), encoded by Gthg03751.
- H2O + N2-Acetyl-L-ornithine <=> Ethanoic acid + (S)-2,5-Diaminovaleric acid in the cytosol. R00669 (EC 3.5.1.14, 3.5.1.16), encoded by Gthg03683 or Gthg04424.
- O3-Acetyl-L-serine + Hydrogen sulfide <=> Ethanoic acid + L-Cysteine in the cytosol. R00897 (EC 2.5.1.47, 2.5.1.65), encoded by Gthg03634 or Gthg02772 or Gthg04416 or Gthg03876 or Gthg02061.
- N-Acetyl-D-glucosamine 6-phosphate + H2O <=> D-Glucosamine phosphate + Ethanoic acid in the cytosol. R02059 (EC 3.5.1.25), encoded by Gthg02479.
- L-Glutamine + Neuberg ester <=> D-Glucosamine phosphate + Glutamate in the cytosol. R00768 (EC 2.6.1.16), encoded by Gthg03745.
- D-Glucosamine phosphate <=> alpha-D-Glucosamine 1-phosphate in the cytosol. R02060 (EC 5.4.2.10), encoded by Gthg03746.
- O-Acetyl-L-homoserine + L-Cysteine <=> L-Cystathionine + Ethanoic acid in the cytosol. R03217 (EC 2.5.1.48), encoded by Gthg00380.
- L-Cystathionine + H2O <=> 2-Oxobutyric acid + Ammonia + L-Cysteine in the cytosol. R01001 (EC 4.4.1.1), encoded by Gthg02771.
- 2-Amino-3-hydroxybutyric acid <=> 2-Oxobutyric acid + Ammonia in the cytosol. R00996 (EC 4.3.1.19), encoded by Gthg03162 or Gthg01964 or Gthg01509 or Gthg01963.
- NADP+ + 1-Hydroxypropane-1,2,3-tricarboxylic acid <=> Oxalosuccinic acid + Reduced nicotinamide adenine dinucleotide phosphate + H+ in the cytosol. R01899 (EC 1.1.1.42), encoded by Gthg02993.
- NADP+ + beta-D-Glucose 6-phosphate <=> Reduced nicotinamide adenine dinucleotide phosphate + 6-Phospho-D-glucono-1,5-lactone + H+ in the cytosol. R02736 (EC 1.1.1.49, 1.1.1.363), encoded by Gthg00255 or Gthg02546.
- L-Glutamate 5-semialdehyde <=> (S)-1-Pyrroline-5-carboxylate + H2O in the cytosol. R03314, no gene assigned.
- Malic acid + quinone <=> keto-Oxaloacetate + hydroquinone in the cytosol. R00361 (EC 1.1.5.4), encoded by Gthg00000.
- HCO3- + tRNA(Glu) + Propionyl coenzyme A => D-Methylmalonyl-CoA + ADP + Orthophosphoric acid in the cytosol. R01859 (EC 6.4.1.3), encoded by Gthg01951 or Gthg01947.
- N-Acetyl-L-glutamate + tRNA(Glu) <=> N-Acetyl-L-glutamyl 5-phosphate + ADP in the cytosol. R02649 (EC 2.7.2.8), encoded by Gthg00307.
- Glycerate + tRNA(Glu) <=> 3-Phosphoglycerate + ADP in the cytosol. R01514 (EC 2.7.1.31), encoded by Gthg04005 or Gthg04186.
- 3-Phosphoglycerate <=> D-Glycerate 2-phosphate in the cytosol. R01518 (EC 5.4.2.11, 5.4.2.12), encoded by Gthg03407.
- D-Glycerate 2-phosphate <=> H2O + Phosphoenolpyruvic acid in the cytosol. R00658 (EC 4.2.1.11), encoded by Gthg03406.
- ADP <=> tRNA(Glu) in the cytosol. R00124 (EC 2.7.4.6), encoded by Gthg03789 or Gthg02398.
- tRNA(Glu) + 2-Aminosuccinic acid <=> L-4-Aspartyl phosphate + ADP in the cytosol. R00480 (EC 2.7.2.4), encoded by Gthg03619 or Gthg02920 or Gthg00802.
- beta-D-Glucose + tRNA(Glu) => beta-D-Glucose 6-phosphate + ADP in the cytosol. R01600 (EC 2.7.1.1, 2.7.1.2), encoded by Gthg02637 or Gthg02667.
- beta-D-Glucose 6-phosphate <=> alpha-D-Glucose 6-phosphate in the cytosol. R02739 (EC 5.1.3.15, 5.3.1.9), encoded by Gthg00253 or Gthg03228. PMID 14275652.
- alpha-D-Glucose 6-phosphate <=> alpha-D-Glucose 1-phosphate in the cytosol. R00959 (EC 5.4.2.2, 5.4.2.5), encoded by Gthg00084 or Gthg01565.
- alpha-D-Glucose 1-phosphate <=> Glucose 6-phosphate in the cytosol. R08639 (EC 5.4.2.2, 5.4.2.5), encoded by Gthg00084 or Gthg01565.
- tRNA(Glu) + D-Gluconic acid <=> 6-Phospho-D-gluconate + ADP in the cytosol. R01737 (EC 2.7.1.12), encoded by Gthg01291.
- tRNA(Glu) + alpha-D-Glucose => alpha-D-Glucose 6-phosphate + ADP in the cytosol. R01786 (EC 2.7.1.1, 2.7.1.2), encoded by Gthg02667 or Gthg02637.
- 3,4,5-Trihydroxy-1-cyclohexenecarboxylic acid + tRNA(Glu) <=> Shikimate 5-phosphate + ADP in the cytosol. R02412 (EC 2.7.1.71), encoded by Gthg02272.
- (S)-2-Methylbutanoyl-CoA <=> (E)-2-Methylcrotonoyl-CoA in the cytosol. R03172 (EC 1.3.8.1, 1.3.8.7, 1.3.99.12), encoded by Gthg04759 or Gthg02147.
- Oxygen + Glycolate <=> Glyoxalate + Oxydol in the cytosol. R00475 (EC 1.1.3.15), encoded by Gthg04709 or Gthg04708 or Gthg02052 or Gthg03662 or Gthg02054 or Gthg01208 or Gthg02053 or Gthg04546 or Gthg04547 or Gthg01209.
- 2 Oxydol <=> Oxygen + 2 H2O in the cytosol. R00009 (EC 1.11.1.6, 1.11.1.21), encoded by Gthg03360 or Gthg02445 or Gthg03359.
- alpha-D-Glucose <=> beta-D-Glucose in the cytosol. R01602 (EC 5.1.3.3), encoded by Gthg01369.
- 1-Hydroxypropane-1,2,3-tricarboxylic acid <=> H2O + cis-Aconitate in the cytosol. R01900 (EC 4.2.1.3), encoded by Gthg00926.
- H2O + cis-Aconitate <=> 2-Hydroxy-1,2,3-propanetricarboxylic acid in the cytosol. R01325 (EC 4.2.1.3), encoded by Gthg00926.
- LL-2,6-Diaminoheptanedioate <=> meso-Diaminoheptanedioate in the cytosol. R02735 (EC 5.1.1.7), encoded by Gthg03259.
- meso-Diaminoheptanedioate <=> CO2 + 2,6-Diaminohexanoic acid in the cytosol. R00451 (EC 4.1.1.20), encoded by Gthg02507 or Gthg02508.
- (S)-3-Hydroxybutyryl-CoA [cytosol] <=> trans-But-2-enoyl-CoA [cytosol] + H2O [extraorganism]. R03026 (EC 4.2.1.17), encoded by Gthg02239 or Gthg01064 or Gthg02240 or Gthg03320.